# Arginine biosynthesis - Streptomyces sp. JL1001
KEGG pathway stpj00220
Organism: Streptomyces sp. JL1001 (Prokaryotes > Bacteria > Actinomycetota > Streptomyces)
The steps and any description are KEGG's general ones. This genome's genes are matched to them by orthology.
Only part of this genome's gene assignments is listed here.
Class: Metabolism > Amino acid metabolism

## Ornithine-ammonia cycle (module M00978, complete in this genome)
Step 1: Ammonia => L-Glutamine. Reaction R00253.
Step 2: L-Glutamine => Carbamoyl phosphate. 2 ATP + L-Glutamine + HCO3- + H2O <=> 2 ADP + Orthophosphate + L-Glutamate + Carbamoyl phosphate (R00575, EC 6.3.5.5). Catalysed by carbamoyl-phosphate synthase large subunit: carB (R1Y80_04940); carbamoyl-phosphate synthase small subunit: carA (R1Y80_04945).
Step 3: Carbamoyl phosphate => L-Citrulline. Carbamoyl phosphate + L-Ornithine <=> Orthophosphate + L-Citrulline (R01398, EC 2.1.3.3). Catalysed by ornithine carbamoyltransferase: argF (R1Y80_29230).
Step 4: L-Citrulline => N-(L-Arginino)succinate. Reaction R01954.
Step 5: N-(L-Arginino)succinate => L-Arginine. N-(L-Arginino)succinate <=> Fumarate + L-Arginine (R01086, EC 4.3.2.1). Catalysed by argininosuccinate lyase: argH (R1Y80_05425).
Step 6: L-Arginine => CO2 + Ammonia. Reaction R13308.

## Further reactions
  N-Acetyl-L-glutamate => N-Acetyl-L-glutamate 5-phosphate. ATP + N-Acetyl-L-glutamate <=> ADP + N-Acetyl-L-glutamate 5-phosphate (R02649, EC 2.7.2.8). Catalysed by acetylglutamate kinase: argB (R1Y80_05455).
  N-Acetyl-L-glutamate 5-phosphate => N-Acetyl-L-glutamate 5-semialdehyde. N-Acetyl-L-glutamate 5-semialdehyde + Orthophosphate + NADP+ <=> N-Acetyl-L-glutamate 5-phosphate + NADPH + H+ (R03443, EC 1.2.1.38). Catalysed by N-acetyl-gamma-glutamyl-phosphate reductase: argC (R1Y80_05465).
  L-Glutamate <=> Ammonia. L-Glutamate + NADP+ + H2O <=> 2-Oxoglutarate + Ammonia + NADPH + H+ (R00248, EC 1.4.1.4). Catalysed by glutamate dehydrogenase (NADP+): gdhA (R1Y80_23880).
  L-Glutamine => Ammonia. L-Glutamine + H2O <=> L-Glutamate + Ammonia (R00256, EC 3.5.1.2, 6.3.5.5). Catalysed by carbamoyl-phosphate synthase large subunit: carB; carbamoyl-phosphate synthase small subunit: carA; phosphoribosylformylglycinamidine synthase subunit PurQ / glutaminase: purQ (R1Y80_17320).

## Modules complete in this genome
  Ornithine-ammonia cycle (M00978)
